photorespiration in Stanieria cyanosphaera
Subsystem of Stanieria-Cyanosphaera (paromita98/RECONSTRUCTION-OF-GENOME-SCALE-METABOLIC-MODEL), a genome-scale metabolic model of Stanieria cyanosphaera. It holds 5 reactions and 3 genes.

reaction | equation | compartment | EC | gene rule | PMID
D-Glycerate:NAD+ 2-oxidoreductase | NAD + Glycerate <=> H+ + NADH + Hydroxypyruvate | cytosol | 1.1.1.81 | NC_019748_1_2529910_2528933 | -
ATP:(R)-glycerate 2-phosphotransferase | ATP + Glycerate => H+ + ADP + 2-Phospho-D-glycerate | cytosol | 2.7.1.165 | - | -
Glycine:2-oxoglutarate aminotransferase | 2-Oxoglutarate + Glycine <=> Glyoxalate + L-Glutamate | cytosol | 2.6.1.4 | NC_019765_1_204907_204281 | -
5,10-Methylenetetrahydrofolate:glycine hydroxymethyltransferase | H2O + Glycine + 5-10-Methylenetetrahydrofolate <=> L-Serine + Tetrahydrofolate | cytosol | 2.1.2.1 | NC_019748_1_4062012_4060738 | -
5,10-methylenetetrahydromethanopterin:glycine hydroxymethyltransferase | L-Serine + H4MPT => H2O + Glycine + 5,10-Methylenetetrahydromethanopterin | cytosol | 2.1.2.1 | NC_019748_1_4062012_4060738 | - Closed in the default model.

Genes: NC_019765_1_204907_204281, NC_019748_1_4062012_4060738, NC_019748_1_2529910_2528933